One subsystem of AGORA2 Bacillus atrophaeus ATCC 9372 1, a genome-scale metabolic model of Bacillus atrophaeus ATCC 9372 1, version 2.01: 10 reactions and 14 genes.

1. 8-amino-7-oxononanoate synthase, EC 2.3.1.47
   L-alanine + H+ + Pimeloyl-CoA <=> 8-Amino-7-oxononanoate + CO2 + CoA  (cytosol)

2. adenosylmethionine-8-amino-7-oxononanoate transaminase, EC 2.6.1.62
   8-Amino-7-oxononanoate + S-Adenosyl-L-methionine <=> S-Adenosyl-4-methylthio-2-oxobutanoate + 7,8-Diaminononanoate  (cytosol)
   Genes: 903520.3.1758.peg or 903520.3.1970.peg or 903520.3.695.peg

3. dethiobiotin synthase, EC 6.3.3.3
   ATP + CO2 + 7,8-Diaminononanoate => ADP + Dethiobiotin + 3 H+ + phosphate  (cytosol)
   Genes: 903520.3.697.peg

4. Biotin synthase, EC 2.8.1.6
   S-Adenosyl-L-methionine + Dethiobiotin + Sulfur => Biotin + 5-Deoxyadenosine + H+ + L-methionine  (cytosol)
   Genes: 903520.3.698.peg

5. Biotin-amide amidohydrolase
   Biotin amide + H2O <=> Biotin + Ammonium  (cytosol)
   Genes: WP_003329038.1 or BATRMS_RS06160 or BATRMS_RS13785 or WP_003325747.1

6. Biotin-[Acetyl Coenzyme A-Carboxylase] Ligase, EC 6.2.1.11, 6.3.4.10, 6.3.4.11, 6.3.4.15, 6.3.4.9
   ATP + Biotin + H+ => Biotinyl-5-AMP + Diphosphate  (cytosol)
   Genes: WP_034718312.1

7. biotin-[acetyl-CoA-carboxylase] ligase, irreversible, EC 6.2.1.11, 6.3.4.9, 6.3.4.10, 6.3.4.11, 6.3.4.15
   Biotinyl-5-AMP + Diphosphate => ATP + Biotin + H+  (cytosol)
   Genes: WP_034718312.1

8. Holocarboxylase Synthestase (Biotin Protein Ligase)
   Apocarboxylase (Lys residue) + Biotinyl-5-AMP => AMP + Holocarboxylase (biotin covalent bound to Lys residue of apoC) + H+  (cytosol)
   Genes: WP_034718312.1

9. biotin-carboxyl-carrier-protein:carbon-dioxide ligase (ADP-forming)
   Holocarboxylase (biotin covalent bound to Lys residue of apoC) + ATP + Bicarbonate => ADP + Carboxybiotin-carboxyl-carrier protein + H+ + phosphate  (cytosol)
   Genes: (BATRMS_RS14260 and BATRMS_RS15620 and unknown gene and BATRMS_RS15615) or WP_013390418.1

10. Biotinidase (Biotin), EC 3.5.1.12
   Biocytin + H2O => Biotin + L-lysine  (cytosol)
   Genes: WP_003329038.1 or BATRMS_RS06160 or WP_003325747.1 or BATRMS_RS13785

Genes: 903520.3.1758.peg, 903520.3.1970.peg, 903520.3.695.peg, WP_003329038.1, BATRMS_RS06160, BATRMS_RS13785, WP_003325747.1, WP_034718312.1, BATRMS_RS14260, BATRMS_RS15620, BATRMS_RS15615, WP_013390418.1, 903520.3.698.peg, 903520.3.697.peg

Subsystem: Biotin metabolism